1383068.3 (emmamglass/PATHGENN): Glyoxylate and dicarboxylate metabolism
Organism: Campylobacter jejuni subsp. jejuni 00-2544
8 reactions and 18 genes.
The model file names no subsystems; reactions are grouped by the subsystem or pathway that their identifiers have in BiGG, VMH, KEGG or MetaCyc, so a group may be only a fragment of its pathway.
Gene identifiers with a prefix, such as cjs:CJS3_0481, appear to be sequence matches in KEGG and can belong to other species.

reaction | equation | compartment | EC | gene rule | PMID
rxn31785_c: Glycolaldehyde Dehydrogenase | Glycolaldehyde + H2O + NAD => Glycolate + NADH + 2 H+ | cytosol | 1.2.1.21 | cjs:CJS3_0481 | -
rxn34300_c: Glycolate dehydrogenase (NAD) | NAD + Glycolate <=> Glyoxalate + NADH + H+ | cytosol | 1.1.1.26, 1.1.1.29, 1.1.99.14 | cje:Cj0373 | -
rxn34231_c: (S)-2-Hydroxy-Acid Oxidase | O2 + Glycolate => H2O2 + Glyoxalate | cytosol | 1.1.3.15 | dao:Desac_0637 or cje:Cj1213c or ftq:RO31_1351 or cje:Cj0991c or dhd:Dhaf_0706 | -
rxn35247_c: Phosphoglycolate Phosphatase, Glyoxysomal | 2-Phosphoglycolate + H2O => Phosphate + Glycolate | cytosol | 3.1.3.18 | cje:Cj1233 or cje:Cj1477c | -
rxn16825_c: (2S)-ethylmalonyl-CoA epimerase | Ethylmalonyl-CoA <=> (2R)-ethylmalonyl-CoA | cytosol | 5.1.99.1 | cjb:BN148_1301 | -
rxn31381_c: CAT | 2 H2O2 => 2 H2O + O2 | cytosol | 1.11.1.21, 1.11.1.6 | cje:Cj1385 | -
rxn32194_c: Formyltetrahydrofolate Hydrolase | H2O + 10-Formyltetrahydrofolate <=> Formate + H+ + Tetrahydrofolate | cytosol | 3.5.1.10 | cje:Cj0790 | -
rxn33328_c: Nad+ Oxidoreductase | Formate + NAD => NADH + CO2 | cytosol | 1.17.1.9, 1.2.1.2 | ars:ADJ73_15355 or chyo:CHH_1521 or cje:Cj1511c or cjj:CJJ81176_1504 or cje:Cj1510c or cje:Cj1509c | -

Genes: cjs:CJS3_0481, cje:Cj0373, ars:ADJ73_15355, chyo:CHH_1521, cje:Cj1511c, cjj:CJJ81176_1504, cje:Cj1510c, cje:Cj1509c, cje:Cj1233, cje:Cj1477c, dao:Desac_0637, cje:Cj1213c, ftq:RO31_1351, cje:Cj0991c, dhd:Dhaf_0706, cjb:BN148_1301, cje:Cj1385, cje:Cj0790